Transport in Corynebacterium glutamicum ATCC 13032
Subsystem of iCW773_gpr_uniprot (tibbdc/ecCGL1), a genome-scale metabolic model of Corynebacterium glutamicum ATCC 13032. It holds 13 reactions and 1 gene.
The model file names no subsystems; reactions are grouped by the subsystem or pathway that their identifiers have in BiGG, VMH, KEGG or MetaCyc, so a group may be only a fragment of its pathway.

1. PTS system, sucrose-specific IIA component (SUCptsp), EC 2.7.1.69
   H2O [cytosol] + Sucrose [extracellular space] -> D-Fructose 6-phosphate [cytosol] + D-Glucose 6-phosphate [cytosol]
   Genes: CGL_RS15125

2. adenosine transport in via proton symport, reversible (ADNt2rpp)
   Adenosine [extracellular space] + H+ [extracellular space] <-> Adenosine [cytosol] + H+ [cytosol]

3. biotin-carboxyl-carrier-protein:carbon-dioxide ligase (ADP-forming) (BCCPE)
   ATP [cytosol] + Holo-[carboxylase] [extracellular space] + Bicarbonate [cytosol] <-> ADP [cytosol] + Carboxybiotin-carboxyl-carrier protein [cytosol] + H+ [cytosol] + Phosphate [cytosol]

4. inosine transport in via proton symport, reversible (INSt2rpp)
   H+ [extracellular space] + Inosine [extracellular space] <-> H+ [cytosol] + Inosine [cytosol]

5. L-proline transport out via proton antiport (PROt3pp)
   H+ [extracellular space] + L-Proline [cytosol] -> H+ [cytosol] + L-Proline [extracellular space]

6. L-trp transport via ABC system (TRPabcpp)
   ATP [cytosol] + H2O [cytosol] + L-Tryptophan [extracellular space] -> ADP [cytosol] + H+ [cytosol] + Phosphate [cytosol] + L-Tryptophan [cytosol]

7. phospho-L-tyrosine phosphatase (TYRRRpp)
   ATP [cytosol] + H2O [cytosol] + L-Tyrosine [extracellular space] -> ADP [cytosol] + H+ [cytosol] + Phosphate [cytosol] + L-Tyrosine [cytosol]

8. BIOTIN_t
   ATP [cytosol] + Biotin [extracellular space] + H2O [cytosol] -> ADP [cytosol] + Biotin [cytosol] + H+ [cytosol] + Phosphate [cytosol]

9. Zinc (Zn+2) ABC transporter, efflux (Biotinabcpp)
   ATP [cytosol] + Biotin [cytosol] + H2O [cytosol] -> ADP [cytosol] + Biotin [extracellular space] + H+ [cytosol] + Phosphate [cytosol]

10. zinc transport in via permease (no H+) (Biotintpp)
   Biotin [extracellular space] -> Biotin [cytosol]

11. zinc (Zn+2) transport out via proton antiport (Biotint3pp)
   Biotin [cytosol] + H+ [extracellular space] -> Biotin [extracellular space] + H+ [cytosol]

12. L-ser transport via ABC system (SERabcpp)
   ATP [cytosol] + H2O [cytosol] + L-Serine [extracellular space] -> ADP [cytosol] + H+ [cytosol] + Phosphate [cytosol] + L-Serine [cytosol]

13. L-ser transport out via proton antiport (SERt3pp)
   H+ [extracellular space] + L-Serine [cytosol] -> H+ [cytosol] + L-Serine [extracellular space]